Pathway: Valine, leucine and isoleucine degradation - Achromobacter sp. E1
KEGG pathway achm00280
Organism: Achromobacter sp. E1 (Prokaryotes > Bacteria > Betaproteobacteria > Achromobacter)
Genes are placed on KEGG's reference pathway by orthology. The organism may not use every step.
Only part of this genome's gene assignments is listed here.
Class: Metabolism > Amino acid metabolism

## Reactions
- L-Leucine <=> 4-Methyl-2-oxopentanoate. L-Leucine + 2-Oxoglutarate <=> 4-Methyl-2-oxopentanoate + L-Glutamate (R01090, EC 2.6.1.42). Catalysed by branched-chain amino acid aminotransferase: V6V88_04850.
- (S)-2-Methylbutanoyl-CoA => 2-Methylbut-2-enoyl-CoA. (S)-2-Methylbutanoyl-CoA + Acceptor <=> 2-Methylbut-2-enoyl-CoA + Reduced acceptor (R03172, EC 1.3.8.1). Catalysed by butyryl-CoA dehydrogenase: V6V88_12570.
- 2-Methylbut-2-enoyl-CoA => (2S,3S)-3-Hydroxy-2-methylbutanoyl-CoA. (2S,3S)-3-Hydroxy-2-methylbutanoyl-CoA <=> 2-Methylbut-2-enoyl-CoA + H2O (R04204, EC 4.2.1.17). Catalysed by 3-hydroxyacyl-CoA dehydrogenase / enoyl-CoA hydratase / 3-hydroxybutyryl-CoA epimerase: V6V88_18365.
- (2S,3S)-3-Hydroxy-2-methylbutanoyl-CoA <=> 2-Methylacetoacetyl-CoA. (2S,3S)-3-Hydroxy-2-methylbutanoyl-CoA + NAD+ <=> 2-Methylacetoacetyl-CoA + NADH + H+ (R04203, EC 1.1.1.35). Catalysed by 3-hydroxyacyl-CoA dehydrogenase / enoyl-CoA hydratase / 3-hydroxybutyryl-CoA epimerase: V6V88_18365.
- 2-Methylacetoacetyl-CoA => Propanoyl-CoA + Acetyl-CoA. Propanoyl-CoA + Acetyl-CoA <=> CoA + 2-Methylacetoacetyl-CoA (R00927, EC 2.3.1.16). Catalysed by acetyl-CoA acyltransferase: V6V88_15210.
- Acetyl-CoA <=> Acetoacetyl-CoA. 2 Acetyl-CoA <=> CoA + Acetoacetyl-CoA (R00238, EC 2.3.1.16, 2.3.1.9). Catalysed by acetyl-CoA C-acetyltransferase: V6V88_00485; acetyl-CoA acyltransferase: V6V88_15210.
- 2-Methylpropanoyl-CoA => 2-Methylprop-2-enoyl-CoA. 2-Methylpropanoyl-CoA + Acceptor <=> 2-Methylprop-2-enoyl-CoA + Reduced acceptor (R02661, EC 1.3.8.1). Catalysed by butyryl-CoA dehydrogenase: V6V88_12570.
- 2-Methylprop-2-enoyl-CoA => (S)-3-Hydroxyisobutyryl-CoA. 2-Methylprop-2-enoyl-CoA + H2O <=> (S)-3-Hydroxyisobutyryl-CoA (R04224, EC 4.2.1.17). Catalysed by 3-hydroxyacyl-CoA dehydrogenase / enoyl-CoA hydratase / 3-hydroxybutyryl-CoA epimerase: V6V88_18365.
- (S)-3-Hydroxyisobutyrate <=> (S)-Methylmalonate semialdehyde. (S)-3-Hydroxyisobutyrate + NAD+ <=> (S)-Methylmalonate semialdehyde + NADH + H+ (R05066, EC 1.1.1.31). Catalysed by 3-hydroxyisobutyrate dehydrogenase: mmsB (V6V88_11640).
- (S)-Methylmalonate semialdehyde => Methylmalonate. (S)-Methylmalonate semialdehyde + NAD+ + H2O <=> Methylmalonate + NADH + H+ (R03869, EC 1.2.1.3). Catalysed by aldehyde dehydrogenase (NAD+): V6V88_24065.
- 3-Methylcrotonyl-CoA <=> 3-Hydroxyisovaleryl-CoA. 3-Hydroxyisovaleryl-CoA <=> 3-Methylcrotonyl-CoA + H2O (R04137, EC 4.2.1.17). Catalysed by 3-hydroxyacyl-CoA dehydrogenase / enoyl-CoA hydratase / 3-hydroxybutyryl-CoA epimerase: V6V88_18365.
- L-Valine <=> 3-Methyl-2-oxobutanoic acid. L-Valine + 2-Oxoglutarate <=> 3-Methyl-2-oxobutanoic acid + L-Glutamate (R01214, EC 2.6.1.42). Catalysed by branched-chain amino acid aminotransferase: V6V88_04850.
- L-Isoleucine <=> (S)-3-Methyl-2-oxopentanoic acid. L-Isoleucine + 2-Oxoglutarate <=> (S)-3-Methyl-2-oxopentanoic acid + L-Glutamate (R02199, EC 2.6.1.42). Catalysed by branched-chain amino acid aminotransferase: V6V88_04850.
- L-3-Aminoisobutanoate <=> (S)-Methylmalonate semialdehyde. L-3-Aminoisobutanoate + 2-Oxoglutarate <=> (S)-Methylmalonate semialdehyde + L-Glutamate (R04188, EC 2.6.1.22). Catalysed by 4-aminobutyrate aminotransferase / (S)-3-amino-2-methylpropionate transaminase / 5-aminovalerate transaminase: gabT (V6V88_23160).

## Modules complete in this genome
- Leucine degradation, leucine => acetoacetate + acetyl-CoA (M00036)
